AGORA2 Escherichia coli MS 85 1: Tryptophan metabolism
Organism: Escherichia coli MS 85 1
18 reactions and 28 genes.

- 5-hydroxy-L-tryptophan + H+ => CO2 + Serotonin in the cytosol. 5-Hydroxy-L-Tryptophan Decarboxy-Lyase (EC 4.1.1.28), encoded by WP_001005579.1 or HMPREF9350_RS05995. MetaNetX MNXR95078.
- 5-hydroxykynurenine + H+ => 5-Hydroxykynurenamine + CO2 in the cytosol. 5-Hydroxykynurenamine Decarboxy-Lyase (EC 4.1.1.28), encoded by HMPREF9350_RS05995 or WP_001005579.1. MetaNetX MNXR279.
- 2 Acetyl-CoA <=> Acetoacetyl-CoA + CoA in the cytosol. Acetyl Coenzyme A C-Acetyltransferase (EC 2.3.1.9), encoded by (HMPREF9350_RS08260 or HMPREF9350_RS13380 or WP_000531917.1 or WP_000438729.1 or HMPREF9350_RS12815) or (WP_000656029.1 or HMPREF9350_RS08260 or HMPREF9350_RS13380 or HMPREF9350_RS19940 or HMPREF9350_RS12815 or WP_000786527.1). Rhea 21039; KEGG R00238; MetaNetX MNXR95194.
- chorismate + L-glutamine => anthranilate + L-glutamate + H+ + Pyruvate in the cytosol. anthranilate synthase (EC 4.1.3.27), encoded by 679202.3.3025_1.peg or 679202.3.3026_2_5.peg. MetaNetX MNXR32743.
- anthranilate + 5-Phospho-alpha-D-ribose 1-diphosphate => Diphosphate + N-(5-Phospho-D-ribosyl)anthranilate in the cytosol. anthranilate phosphoribosyltransferase (EC 2.4.2.18), encoded by 679202.3.3026_2_5.peg. MetaNetX MNXR68365.
- N-(5-Phospho-D-ribosyl)anthranilate <=> 1-(2-Carboxyphenylamino)-1-deoxy-D-ribulose 5-phosphate in the cytosol. phosphoribosylanthranilate isomerase (EC 5.3.1.24), encoded by 679202.3.3027_9_6.peg. MetaNetX MNXR4422.
- 1-(2-Carboxyphenylamino)-1-deoxy-D-ribulose 5-phosphate + H+ => C-(3-Indolyl)-glycerol 3-phosphate + CO2 + H2O in the cytosol. indole-3-glycerol-phosphate synthase (EC 4.1.1.48), encoded by 679202.3.3027_9_6.peg. MetaNetX MNXR3091.
- C-(3-Indolyl)-glycerol 3-phosphate + L-serine => Glyceraldehyde 3-phosphate + H2O + L-tryptophan in the cytosol. tryptophan synthase (indoleglycerol phosphate) (EC 4.2.1.20), encoded by 679202.3.3028_11.peg or 679202.3.3029_10.peg. MetaNetX MNXR7565.
- C-(3-Indolyl)-glycerol 3-phosphate <=> Glyceraldehyde 3-phosphate + Indole in the cytosol. (1S,2R)-1-C-(indol-3-yl)glycerol 3-phosphate (EC 4.2.1.20), encoded by (HMPREF9350_RS11585 and HMPREF9350_RS11590) or HMPREF9350_RS17780. MetaNetX MNXR9546.
- Indole + L-serine => H2O + L-tryptophan in the cytosol. tryptophan synthase (indole) (EC 4.2.1.122, 4.2.1.20), encoded by (HMPREF9350_RS11585 and HMPREF9350_RS11590) or HMPREF9350_RS17780.
- H+ + L-tryptophan => CO2 + Tryptamine in the cytosol. L-Tryptophan Decarboxy-Lyase (EC 4.1.1.28), encoded by WP_001005579.1 or HMPREF9350_RS05995. Rhea 30342; KEGG R00685; MetaNetX MNXR101250.
- O2 + L-tryptophan => CO2 + H2O + Indole-3-acetamide in the cytosol. Tryptophan 2-monooxygenase (EC 1.13.12.3), no gene assigned. MetaNetX MNXR7538.
- H2O + L-tryptophan => Indole + Ammonium + Pyruvate in the cytosol. Tryptophanase (L-tryptophan) irreversible, no gene assigned.
- chorismate + Ammonium => anthranilate + H2O + H+ + Pyruvate in the cytosol. anthranilate synthase 2 (EC 4.1.3.27), encoded by (HMPREF9350_RS11605 and HMPREF9350_RS11600) or (HMPREF9350_RS17950 or WP_000052173.1). MetaNetX MNXR81688.
- 5-(beta-Formylethyl)-4,6-dihydroxypicolinate + H2O + NADP+ <=> 5-(beta-Carboxyethyl)-4,6-dihydroxypicolinate + 2 H+ + NADPH in the cytosol. 5-(2-Formylethyl)-4,6-dihydroxypicolinate: NADP+ Oxidoreductase, encoded by HMPREF9350_RS16215 or WP_000799956.1 or WP_001289162.1.
- 5-(beta-Formylethyl)-4,6-dihydroxypicolinate + H2O + NAD+ <=> 5-(beta-Carboxyethyl)-4,6-dihydroxypicolinate + 2 H+ + NADH in the cytosol. 5-(2-Formylethyl)-4,6-dihydroxypicolinate: NAD+ Oxidoreductase, encoded by HMPREF9350_RS16215 or WP_000799956.1 or WP_001289162.1.
- 2 3-hydroxyanthranilate + 4 O2 => Cinnavalininate + 2 Hydrogen peroxide + 4 H+ + 2 superoxide in the cytosol. Catalase (EC 1.11.1.6), encoded by HMPREF9350_RS05930 or HMPREF9350_RS22515. KEGG R02670.
- cis,cis-2-amino-3-(3-oxoprop-1-enyl)but-2-enedioate + H+ => 2-aminomuconate 6-semialdehyde(1-) + CO2 in the cytosol. Picolinic Acid Decarboxylase (EC 4.1.1.45), encoded by WP_001265681.1. Rhea 16560; KEGG R04323; MetaNetX MNXR102410.

Genes: WP_001005579.1, HMPREF9350_RS05995, HMPREF9350_RS08260, HMPREF9350_RS13380, WP_000531917.1, WP_000438729.1, HMPREF9350_RS12815, WP_000656029.1, HMPREF9350_RS19940, WP_000786527.1, 679202.3.3026_2_5.peg, 679202.3.3025_1.peg, HMPREF9350_RS11605, HMPREF9350_RS11600, HMPREF9350_RS17950, WP_000052173.1, HMPREF9350_RS16215, WP_000799956.1, WP_001289162.1, HMPREF9350_RS05930, HMPREF9350_RS22515, 679202.3.3027_9_6.peg, WP_001265681.1, 679202.3.3028_11.peg, 679202.3.3029_10.peg, HMPREF9350_RS11585, HMPREF9350_RS11590, HMPREF9350_RS17780